Vitamin B12 metabolism in Comamonas terrigena NBRC 13299
Subsystem of AGORA2 Comamonas terrigena NBRC 13299, a genome-scale metabolic model of Comamonas terrigena NBRC 13299, version 2.01. It holds 27 reactions and 17 genes.

- ATP + Cobinamide + H+ <=> Adenosyl cobinamide + triphosphate(5-) in the cytosol. Cobinamide adenyltransferase (EC 2.5.1.17), encoded by purN.
- Adenosyl cobinamide + ATP => Adenosyl cobinamide phosphate + ADP + H+ in the cytosol. Adenosyl cobinamide kinase (EC 2.7.1.156), encoded by CT3_RS04470.
- Adenosyl cobinamide phosphate + GTP + H+ => Adenosine-GDP-cobinamide + Diphosphate in the cytosol. Adenosyl cobinamide phosphate guanyltransferase (EC 2.7.1.156), encoded by CT3_RS04470.
- Adenosine-GDP-cobinamide + N1-(alpha-D-ribosyl)-5,6-dimethylbenzimidazole => Adenosylcobalamin + GMP + H+ in the cytosol. Adenosylcobalamin 5-phosphate synthase (EC 3.1.3.73), encoded by CT3_RS16145.
- Adenosyl cobinamide + GTP => Adenosyl cobinamide phosphate + GDP + H+ in the cytosol. Adenosyl cobinamide kinase (GTP) (EC 2.7.1.156), encoded by CT3_RS04470.
- S-Adenosyl-L-methionine + cobalt-precorrin 2 => S-Adenosyl-L-homocysteine + cobalt-precorrin 3 + H+ in the cytosol. precorrin-2 C20-methyltransferase (EC 2.1.1.130), encoded by CT3_RS00470.
- S-Adenosyl-L-methionine + Precorrin 1 <=> S-Adenosyl-L-homocysteine + dihydrosirohydrochlorin in the cytosol. S adenosyl L methionine precorrin 1 C methyltransferase, encoded by CT3_RS08745 or CT3_RS00130.
- S-Adenosyl-L-methionine + Uroporphyrinogen III <=> S-Adenosyl-L-homocysteine + H+ + Precorrin 1 in the cytosol. S adenosyl L methionine uroporphyrinogen III C methyltransferase, encoded by CT3_RS08745 or CT3_RS00130.
- S-Adenosyl-L-methionine + dihydrosirohydrochlorin => S-Adenosyl-L-homocysteine + H+ + Precorrin 3 A in the cytosol. precorrin-2 C20-methyltransferase (EC 2.1.1.130), encoded by CT3_RS00470.
- H+ + 0.5 O2 + Precorrin 3 A => Precorrin 3B in the cytosol. Cobalamin biosynthesis protein CobG (EC 1.14.13.83), encoded by CT3_RS00480.
- S-Adenosyl-L-methionine + Precorrin 3B => S-Adenosyl-L-homocysteine + 3 H+ + Precorrin 4 in the cytosol. precorrin-3B C17-methyltransferase (EC 2.1.1.131), encoded by CT3_RS00465.
- S-Adenosyl-L-methionine + Precorrin 4 => S-Adenosyl-L-homocysteine + H+ + Precorrin 5 in the cytosol. precorrin-4 C11-methyltransferase (EC 2.1.1.133), encoded by CT3_RS00445.
- S-Adenosyl-L-methionine + H2O + Precorrin 5 => Acetate + S-Adenosyl-L-homocysteine + H+ + Precorrin 6A in the cytosol. Precorrin 5 <=> Precorrin 6X (EC 2.1.1.152), encoded by CT3_RS00440.
- dihydrosirohydrochlorin + NAD+ => H+ + NADH + sirohydrochlorin in the cytosol. sirohydrochlorin dehydrogenase (NAD) (EC 1.3.1.76, 2.1.1.107), no gene assigned.
- Fe2+ + sirohydrochlorin => 3 H+ + Siroheme in the cytosol. sirohydrochlorin ferrochelatase (EC 2.1.1.107, 1.3.1.76, 4.99.1.4), no gene assigned.
- S-Adenosyl-L-methionine + cobalt-precorrin 3 => S-Adenosyl-L-homocysteine + cobalt-precorrin 4 in the cytosol. precorrin-3B C17-methyltransferase (EC 2.1.1.131), encoded by CT3_RS00465.
- S-Adenosyl-L-methionine + cobalt-precorrin 4 => S-Adenosyl-L-homocysteine + cobalt-precorrin 5 + H+ in the cytosol. precorrin-4 C11-methyltransferase (EC 2.1.1.133), encoded by CT3_RS00445.
- cobalt-precorrin 8 <=> Cobyrinate in the cytosol. precorrin-8X methylmutase (EC 5.4.1.2), encoded by CT3_RS00475.
- 2 S-Adenosyl-L-methionine + Coproporphyrinogen III => 2 CO2 + 2 5-Deoxyadenosine + 2 L-methionine + Protoporphyrinogen IX in the cytosol. Oxygen Independent coproporphyrinogen-III oxidase (EC 1.3.99.22), encoded by ftrA.
- 2 Cob(II)yrinate a,c diamide + NADH => 2 Cob(I)yrinate a,c diamide + H+ + NAD+ in the cytosol. cob(II)yrinic acid a,c-diamide reductase (EC 1.16.8.1), encoded by CT3_RS04440.
- ATP + Cob(I)yrinate a,c diamide + H+ => Adenosyl cobyrinate diamide + triphosphate(5-) in the cytosol. cob(I)yrinic acid a,c-diamide adenosyltransferase (EC 2.5.1.17), encoded by purN.
- Adenosyl cobyrinate diamide + 4 ATP + 4 L-glutamine + 4 H2O => adenosyl-cobyric acid + 4 ADP + 4 L-glutamate + 4 H+ + 4 phosphate in the cytosol. adenosylcobyric acid synthase (glutamine-hydrolysing) (EC 6.3.5.10), encoded by CT3_RS04425.
- adenosyl-cobyric acid + 1-Aminopropan-2-ol + ATP => Adenosyl cobinamide + ADP + H+ + phosphate in the cytosol. adenosylcobinamide-phosphate synthase (EC 6.3.1.10), encoded by CT3_RS04435.
- adenosyl-cobyric acid + D-1-Aminopropan-2-ol O-phosphate + ATP => Adenosyl cobinamide phosphate + ADP + H+ + phosphate in the cytosol. adenosylcobinamide-phosphate synthase (EC 6.3.1.10), encoded by CT3_RS04435.
- H+ + Precorrin 8 => Hydrogenobyrinate in the cytosol. precorrin-8X methylmutase (EC 5.4.1.2), encoded by CT3_RS00475.
- N1-(5-Phospho-alpha-D-ribosyl)-5,6-dimethylbenzimidazole + H2O => phosphate + N1-(alpha-D-ribosyl)-5,6-dimethylbenzimidazole in the cytosol. alpha-ribazole 5-phosphate phosphatase (EC 3.1.3.-), encoded by CT3_RS16140.
- H+ + L-Threonine O-3-phosphate => D-1-Aminopropan-2-ol O-phosphate + CO2 in the cytosol. threonine-phosphate decarboxylase (EC 4.1.1.81), encoded by CT3_RS04430.

Genes: CT3_RS04470, CT3_RS04435, CT3_RS04425, CT3_RS16145, purN, CT3_RS00470, CT3_RS00465, CT3_RS00445, CT3_RS00475, ftrA, CT3_RS04440, CT3_RS08745, CT3_RS00130, CT3_RS00480, CT3_RS00440, CT3_RS16140, CT3_RS04430